Rhodoluna (celawson87/reverseEcology): One carbon pool by folate
Organism: an organism or community that the file does not name
5 reactions and 3 genes.
The model file names no subsystems; reactions are grouped by the subsystem or pathway that their identifiers have in BiGG, VMH, KEGG or MetaCyc, so a group may be only a fragment of its pathway.

- NADP + 5-Methyltetrahydrofolate ⇌ NADPH + H+ + 5-10-Methylenetetrahydrofolate in the cytosol. 5-methyltetrahydrofolate:NADP+ oxidoreductase (EC 1.5.1.20), encoded by Rhodoluna_CDS_2161.
- NAD + 5-Methyltetrahydrofolate ⇌ NADH + H+ + 5-10-Methylenetetrahydrofolate in the cytosol. 5-methyltetrahydrofolate:NAD+ oxidoreductase (EC 1.5.1.20), encoded by Rhodoluna_CDS_2161.
- NADP + 5-10-Methylenetetrahydrofolate ⇌ NADPH + 5-10-Methenyltetrahydrofolate in the cytosol. 5,10-methylenetetrahydrofolate:NADP+ oxidoreductase (EC 1.5.1.5), encoded by Rhodoluna_CDS_2517 and Rhodoluna_CDS_2517.
- H2O + 5-10-Methenyltetrahydrofolate ⇌ H+ + 10-Formyltetrahydrofolate in the cytosol. 5,10-Methenyltetrahydrofolate 5-hydrolase(decyclizing) (EC 3.5.4.9), encoded by Rhodoluna_CDS_2517 and Rhodoluna_CDS_2517.
- ATP + 5-Formyltetrahydrofolate → ADP + Phosphate + 5-10-Methenyltetrahydrofolate in the cytosol. 5-Formyltetrahydrofolate cyclo-ligase (ADP-forming) (EC 6.3.3.2), encoded by Rhodoluna_CDS_2380.

Genes: Rhodoluna_CDS_2161, Rhodoluna_CDS_2517, Rhodoluna_CDS_2380